gluconeogenesis I in an organism or community that the file does not name
Subsystem of filtered-Reactions.tbl (DriesClose/Validation-PaRMMoSaHN), a genome-scale metabolic model of an organism or community that the file does not name. It holds 18 reactions and 11 genes.

- NAD + L-Malate => CO2 + Pyruvate + NADH in the cytosol. (S)-malate:NAD+ oxidoreductase (decarboxylating) (EC 1.1.1.38), encoded by EABAIN_05255.
- H+ + Oxaloacetate => CO2 + Pyruvate in the cytosol. oxaloacetate carboxy-lyase (pyruvate-forming) (EC 1.1.1.38), encoded by EABAIN_03340.
- 2-Phospho-D-glycerate <=> H2O + Phosphoenolpyruvate in the cytosol. 2-phospho-D-glycerate hydro-lyase (phosphoenolpyruvate-forming) (EC 4.2.1.11), encoded by EABAIN_01580 or EABAIN_03285.
- H2O + D-fructose-1,6-bisphosphate => Phosphate + D-fructose-6-phosphate in the cytosol. D-Fructose-1,6-bisphosphate 1-phosphohydrolase (EC 3.1.3.11), encoded by EABAIN_01480.
- D-glucose-6-phosphate <=> D-fructose-6-phosphate in the cytosol. D-glucose-6-phosphate aldose-ketose-isomerase (EC 5.3.1.9), encoded by EABAIN_11900.
- beta-D-Glucose 6-phosphate <=> D-fructose-6-phosphate in the cytosol. beta-D-Glucose 6-phosphate ketol-isomerase (EC 5.3.1.9), encoded by EABAIN_11900.
- D-fructose-1,6-bisphosphate <=> Glycerone-phosphate + Glyceraldehyde3-phosphate in the cytosol. D-fructose-1,6-bisphosphate D-glyceraldehyde-3-phosphate-lyase (glycerone-phosphate-forming) (EC 4.1.2.13, 4.1.2.7), encoded by EABAIN_10665.
- Glyceraldehyde3-phosphate <=> Glycerone-phosphate in the cytosol. D-glyceraldehyde-3-phosphate aldose-ketose-isomerase (EC 5.3.1.1), encoded by EABAIN_06045.
- Sedoheptulose 1,7-bisphosphate <=> Glycerone-phosphate + D-Erythrose4-phosphate in the cytosol. Sedoheptulose 1,7-bisphosphate D-glyceraldehyde-3-phosphate-lyase (EC 4.1.2.13, 4.1.2.7), encoded by EABAIN_10665.
- D-fructose-1-phosphate <=> Glycerone-phosphate + D-Glyceraldehyde in the cytosol. D-Fructose 1-phosphate D-glyceraldehyde-3-phosphate-lyase (EC 4.1.2.13, 4.1.2.7), encoded by EABAIN_10665.
- 1,6-di-O-phosphonato-beta-D-fructofuranose <=> Glycerone-phosphate + Glyceraldehyde3-phosphate in the cytosol. beta-D-fructose-1,6-bisphosphate D-glyceraldehyde-3-phosphate-lyase (glycerone-phosphate-forming) (EC 4.1.2.13, 4.1.2.7), encoded by EABAIN_10665.
- Phosphate + NAD + Glyceraldehyde3-phosphate <=> H+ + NADH + 1,3-Bisphospho-D-glycerate in the cytosol. D-Glyceraldehyde-3-phosphate:NAD+ oxidoreductase(phosphorylating) (EC 1.2.1.12), encoded by EABAIN_02735 or EABAIN_12315.
- ATP + 3-Phosphoglycerate <=> ADP + 1,3-Bisphospho-D-glycerate in the cytosol. ATP:3-phospho-D-glycerate 1-phosphotransferase (EC 2.7.2.3), encoded by EABAIN_01415.
- D-glucose-6-phosphate <=> beta-D-Glucose 6-phosphate in the cytosol. alpha-D-Glucose 6-phosphate ketol-isomerase (EC 5.3.1.9), encoded by EABAIN_11900.
- 3-Phospho-D-erythronate <=> H2O + Phosphoenol-4-deoxy-3-tetrulosonate in the cytosol. 3-Phospho-D-erythronate hydro-lyase (EC 4.2.1.11), encoded by EABAIN_01580 or EABAIN_03285.
- 6-O-phosphonato-alpha-D-glucopyranose <=> 6-O-phosphonato-beta-D-fructofuranose in the cytosol. alpha-D-Glucose 6-phosphate ketol-isomerase (EC 5.3.1.9), encoded by EABAIN_11900.
- H2O + 1,6-di-O-phosphonato-beta-D-fructofuranose => Phosphate + 6-O-phosphonato-beta-D-fructofuranose in the cytosol. beta-D-Fructose 1,6-bisphosphate 1-phosphohydrolase (EC 3.1.3.11), encoded by EABAIN_01480.
- H2O + 1,6-di-O-phosphonato-beta-D-fructofuranose => Phosphate + D-fructose-6-phosphate in the cytosol. Fructose-bisphosphatase (EC 3.1.3.11), encoded by EABAIN_01480.